Lactobacillus plantarum strain P26 (Tjmoutinho/Lactobacillus): Propanoate metabolism
Organism: Lactiplantibacillus plantarum
8 reactions and 14 genes.
The model file names no subsystems; reactions are grouped by the subsystem or pathway that their identifiers have in BiGG, VMH, KEGG or MetaCyc, so a group may be only a fragment of its pathway.

1. (S)-2-Methyl-3-oxopropanoyl-CoA:pyruvate carboxyltransferase, EC 2.1.3.1
   Pyruvate + D-methylmalonyl-CoA <-> Oxaloacetate + Propionyl-CoA  (cytosol)
   Genes: 1590_._330_._peg_._2273

2. Malonyl-CoA:pyruvate carboxytransferase, EC 2.1.3.1
   Pyruvate + Malonyl-CoA <-> Acetyl-CoA + Oxaloacetate  (cytosol)
   Genes: 1590_._330_._peg_._2273

3. propanoyl-CoA:formate C-propanoyltransferase, EC 2.3.1.-, 2.3.1.54
   CoA + 2-Oxobutyrate <-> Formate + Propionyl-CoA  (cytosol)
   Genes: 1590_._330_._peg_._1222 or 1590_._330_._peg_._1631

4. propanoyl-CoA:phosphate propanoyltransferase, EC 2.3.1.-, 2.3.1.222, 2.3.1.8
   Phosphate + Propionyl-CoA <-> CoA + Propionyl phosphate  (cytosol)
   Genes: 1590_._330_._peg_._1772

5. ATP:propanoate phosphotransferase, EC 2.7.2.1, 2.7.2.15
   ATP + Propionate <-> ADP + Propionyl phosphate  (cytosol)
   Genes: 1590_._330_._peg_._1924 or 1590_._330_._peg_._2407 or 1590_._330_._peg_._663

6. 3-oxopropanoate:NADP+ oxidoreductase (CoA-malonylating), EC 1.2.1.-, 1.2.1.18, 1.2.1.75
   NADP + CoA + 3-Oxopropanoate <-> NADPH + H+ + Malonyl-CoA  (cytosol)
   Genes: 1590_._330_._peg_._1607

7. Propane-1,3-diol:NAD+ 1-oxidoreductase, EC 1.1.1.1, 1.1.1.202
   NADH + H+ + Propanal <-> NAD + Optal  (cytosol)
   Genes: 1590_._330_._peg_._2805

8. 2-Hydroxybutyrate:NAD+ oxidoreductase, EC 1.1.1.27
   NAD + 2-Hydroxybutyrate <-> NADH + H+ + 2-Oxobutyrate  (cytosol)
   Genes: 1590_._330_._peg_._1888 or 1590_._330_._peg_._1992 or 1590_._330_._peg_._2144 or 1590_._330_._peg_._2336 or 1590_._330_._peg_._2864

Genes: 1590_._330_._peg_._2273, 1590_._330_._peg_._1222, 1590_._330_._peg_._1631, 1590_._330_._peg_._1607, 1590_._330_._peg_._1772, 1590_._330_._peg_._1924, 1590_._330_._peg_._2407, 1590_._330_._peg_._663, 1590_._330_._peg_._2805, 1590_._330_._peg_._1888, 1590_._330_._peg_._1992, 1590_._330_._peg_._2144, 1590_._330_._peg_._2336, 1590_._330_._peg_._2864